blankName (saracardoso/Metabolic_Models): Fatty acid elongation (even-chain)
Organism: Homo sapiens
20 reactions and 15 genes.

- H+ + malonyl-CoA + palmitoyl-CoA => 3-oxooctadecanoyl-CoA + CO2 + CoA in the cytosol. MAR02190 (EC 2.3.1.199), encoded by ELOVL5 or ELOVL1 or ELOVL4 or ELOVL3 or ELOVL7 or ELOVL6 or ELOVL2. PMID 16564093, 19505953, 17583696, 12032166, 11567032.
- 3-oxooctadecanoyl-CoA + H+ + NADPH => 3-hydroxyoctadecanoyl-CoA + NADP+ in the cytosol. MAR02191 (EC 1.1.1.330), encoded by HSD17B12. PMID 10479480, 12482854.
- 3-hydroxyoctadecanoyl-CoA => (2E)-octadecenoyl-CoA + H2O in the cytosol. MAR02193 (EC 4.2.1.134), encoded by HACD3 or HIGD2A or HACD1 or HACD4 or HACD2. PMID 16564093, 4379659.
- (2E)-octadecenoyl-CoA + H+ + NADPH => NADP+ + stearoyl-CoA in the cytosol. MAR02194 (EC 1.3.1.93), encoded by TECR or TECRL. PMID 12482854, 10479480.
- H+ + malonyl-CoA + stearoyl-CoA => 3-oxoeicosanoyl-CoA + CO2 + CoA in the cytosol. MAR02201 (EC 2.3.1.199), encoded by ELOVL5 or ELOVL1 or ELOVL4 or ELOVL3 or ELOVL7 or ELOVL6 or ELOVL2. PMID 10479480.
- 3-oxoeicosanoyl-CoA + H+ + NADPH => 3-hydroxyeicosanoyl-CoA + NADP+ in the cytosol. MAR02202 (EC 1.1.1.330), encoded by HSD17B12. PMID 10479480.
- 3-hydroxyeicosanoyl-CoA => (2E)-eicosenoyl-CoA + H2O in the cytosol. MAR02203 (EC 4.2.1.134), encoded by HACD3 or HIGD2A or HACD1 or HACD4 or HACD2. PMID 10479480.
- (2E)-eicosenoyl-CoA + H+ + NADPH => eicosanoyl-CoA + NADP+ in the cytosol. MAR02204 (EC 1.3.1.93), encoded by TECR or TECRL. PMID 10479480.
- eicosanoyl-CoA + H+ + malonyl-CoA => 3-oxodocosanoyl-CoA + CO2 + CoA in the cytosol. MAR02205 (EC 2.3.1.199), encoded by ELOVL5 or ELOVL1 or ELOVL4 or ELOVL3 or ELOVL7 or ELOVL6 or ELOVL2. PMID 10479480, 19826053.
- 3-oxodocosanoyl-CoA + H+ + NADPH => 3-hydroxydocosanoyl-CoA + NADP+ in the cytosol. MAR02208 (EC 1.1.1.330), encoded by HSD17B12. PMID 10479480.
- 3-hydroxydocosanoyl-CoA => (2E)-docosenoyl-CoA + H2O in the cytosol. MAR02209 (EC 4.2.1.134), encoded by HACD3 or HIGD2A or HACD1 or HACD4 or HACD2. PMID 10479480.
- (2E)-docosenoyl-CoA + H+ + NADPH => docosanoyl-CoA + NADP+ in the cytosol. MAR02210 (EC 1.3.1.93), encoded by TECR or TECRL. PMID 10479480.
- docosanoyl-CoA + H+ + malonyl-CoA => 3-oxotetracosanoyl-CoA + CO2 + CoA in the cytosol. MAR02211 (EC 2.3.1.199), encoded by ELOVL5 or ELOVL1 or ELOVL4 or ELOVL3 or ELOVL7 or ELOVL6 or ELOVL2. PMID 10479480.
- 3-oxotetracosanoyl-CoA + H+ + NADPH => 3-hydroxytetracosanoyl-CoA + NADP+ in the cytosol. MAR02212 (EC 1.1.1.330), encoded by HSD17B12. PMID 10479480.
- 3-hydroxytetracosanoyl-CoA => (2E)-tetracosenoyl-CoA + H2O in the cytosol. MAR02213 (EC 4.2.1.134), encoded by HACD3 or HIGD2A or HACD1 or HACD4 or HACD2. PMID 10479480.
- (2E)-tetracosenoyl-CoA + H+ + NADPH => NADP+ + tetracosanoyl-CoA in the cytosol. MAR02214 (EC 1.3.1.93), encoded by TECR or TECRL. PMID 10479480.
- H+ + malonyl-CoA + tetracosanoyl-CoA => 3-oxohexacosanoyl-CoA + CO2 + CoA in the cytosol. MAR02215 (EC 2.3.1.199), encoded by ELOVL5 or ELOVL1 or ELOVL4 or ELOVL3 or ELOVL7 or ELOVL6 or ELOVL2. PMID 18728184, 16036915.
- 3-oxohexacosanoyl-CoA + H+ + NADPH => 3-hydroxyhexacosanoyl-CoA + NADP+ in the cytosol. MAR02217 (EC 1.1.1.330), encoded by HSD17B12.
- 3-hydroxyhexacosanoyl-CoA => (2E)-hexacosenoyl-CoA + H2O in the cytosol. MAR02218 (EC 4.2.1.134), encoded by HACD3 or HIGD2A or HACD1 or HACD4 or HACD2.
- (2E)-hexacosenoyl-CoA + H+ + NADPH => hexacosanoyl-CoA + NADP+ in the cytosol. MAR02219 (EC 1.3.1.93), encoded by TECR or TECRL.